Path2Models BMID000000141443: Lipoic acid metabolism
Organism: Neisseria meningitidis serogroup C / serotype 2a (strain ATCC 700532 / FAM18)
4 reactions and 2 genes.
The model assigns no subsystems; reactions are grouped by the KEGG pathway of their KEGG reaction, so a group may be only a fragment of its pathway. Arrows are two-way because the pipeline did not curate directions.

1. protein N6-(octanoyl)lysine:sulfur sulfurtransferase (MNXR60506_i), EC 2.8.1.8
   2 5'-deoxyadenosine + 2 L-methionine zwitterion + a [lipoyl-carrier protein] N6-lipoyl-L-lysine <-> 2 S-adenosyl-L-methionine + Protein N6-(octanoyl)lysine + 2 a sulfur acceptor  (intracellular)
   Genes: NMC1110

2. octanoyl-[acp]:protein N6-octanoyltransferase (MNXR48828_i), EC 2.3.1.181
   apoprotein + octanoyl-[acyl-carrier protein] <-> Protein N6-(octanoyl)lysine + holo-[acyl-carrier protein]  (intracellular)
   Genes: NMC1111

3. lipoyl-[acp]:protein N6-lipoyltransferase (MNXR60508_i), EC 2.3.1.181
   holo-[acyl-carrier protein] + a [lipoyl-carrier protein] N6-lipoyl-L-lysine <-> Lipoyl-[acp] + apoprotein  (intracellular)
   Genes: NMC1111

4. octanoyl-[acp]:sulfur sulfurtransferase (MNXR60507_i), EC 2.8.1.8
   2 5'-deoxyadenosine + 2 L-methionine zwitterion + Lipoyl-[acp] <-> 2 S-adenosyl-L-methionine + 2 a sulfur acceptor + octanoyl-[acyl-carrier protein]  (intracellular)
   Genes: NMC1110

Genes: NMC1110, NMC1111